Cofactor and Prosthetic Group Biosynthesis in an organism or community that the file does not name
Subsystem of model (aimeepotter/Gc_GENRE_2022), a genome-scale metabolic model of an organism or community that the file does not name. It holds 62 reactions and 53 genes.
The model file names no subsystems; reactions are grouped by the subsystem or pathway that their identifiers have in BiGG, VMH, KEGG or MetaCyc, so a group may be only a fragment of its pathway.

reaction | equation | compartment | EC | gene rule | PMID
ADCS: 4-amino-4-deoxychorismate synthase | chorismate + L-Glutamine -> 4-amino-4-deoxychorismate + L-Glutamate | cytosol | 2.6.1.85 | NGO2112 | -
ADCL: 4-aminobenzoate synthase | 4-amino-4-deoxychorismate -> 4-Aminobenzoate + H + Pyruvate | cytosol | 4.1.3.38 | NGO2112 | -
DXPS: 1-deoxy-D-xylulose 5-phosphate synthase | Glyceraldehyde-3-phosphate + H + Pyruvate -> CO2 + 1-deoxy-D-xylulose-5-phosphate | cytosol | 2.2.1.7 | NGO0036 | -
DXPRIi: 1-deoxy-D-xylulose reductoisomerase | 1-deoxy-D-xylulose-5-phosphate + H + Nicotinamide-adenine-dinucleotide-phosphate--reduced -> 2-C-methyl-D-erythritol-4-phosphate + Nicotinamide-adenine-dinucleotide-phosphate | cytosol | 1.1.1.267 | NGO1799 | -
MEPCT: 2-C-methyl-D-erythritol 4-phosphate cytidylyltransferase | 2-C-methyl-D-erythritol-4-phosphate + CTP + H -> 4-cytidine-5-diphospho-2-C-methyl-D-erythritol + Diphosphate | cytosol | 2.7.7.60 | NGO0972 | -
CDPMEK: 4-(cytidine 5'-diphospho)-2-C-methyl-D-erythritol kinase | 4-cytidine-5-diphospho-2-C-methyl-D-erythritol + ATP -> 2-phospho-4-cytidine-5-diphospho-2-C-methyl-D-erythritol + ADP + H | cytosol | 2.7.1.148 | NGO0440 | -
MECDPS: 2-C-methyl-D-erythritol 2,4-cyclodiphosphate synthase | 2-phospho-4-cytidine-5-diphospho-2-C-methyl-D-erythritol -> 2-C-methyl-D-erythritol-2-4-cyclodiphosphate + CMP | cytosol | 4.6.1.12 | NGO0971 | -
MECDPDH2: 2C-methyl-D-erythritol 2,4 cyclodiphosphate dehydratase | 2-C-methyl-D-erythritol-2-4-cyclodiphosphate + Nicotinamide-adenine-dinucleotide--reduced -> 1-hydroxy-2-methyl-2-E-butenyl-4-diphosphate + H2O + Nicotinamide-adenine-dinucleotide | cytosol | - | NGO0594 | -
DMPPS: 1-hydroxy-2-methyl-2-(E)-butenyl 4-diphosphate reductase (dmpp) | 1-hydroxy-2-methyl-2-E-butenyl-4-diphosphate + H + Nicotinamide-adenine-dinucleotide--reduced -> Dimethylallyl-diphosphate + H2O + Nicotinamide-adenine-dinucleotide | cytosol | 1.17.1.2 | NGO0072 | -
DMATT: Dimethylallyltranstransferase | Dimethylallyl-diphosphate + Isopentenyl-diphosphate -> Geranyl-diphosphate + Diphosphate | cytosol | 2.5.1.1 | NGO1735 | -
GRTT: Geranyltranstransferase | Geranyl-diphosphate + Isopentenyl-diphosphate -> Farnesyl-diphosphate + Diphosphate | cytosol | 2.5.1.10 | NGO1735 | -
OCTDPS: Octaprenyl pyrophosphate synthase | Farnesyl-diphosphate + 5 Isopentenyl-diphosphate -> all-trans-Octaprenyl-diphosphate + 5 Diphosphate | cytosol | 2.5.1.90 | NGO1675 | -
HBZOPT: Hydroxybenzoate octaprenyltransferase | 4-Hydroxybenzoate + all-trans-Octaprenyl-diphosphate -> 3-Octaprenyl-4-hydroxybenzoate + Diphosphate | cytosol | 2.5.1.39 | NGO0312 | -
OPHBDC: Octaprenyl-hydroxybenzoate decarboxylase | 3-Octaprenyl-4-hydroxybenzoate + H -> 2-Octaprenylphenol + CO2 | cytosol | 4.1.1.98 | NGO2140 or NGO1345 | -
OPHHX: 2-Octaprenylphenol hydroxylase | 2-Octaprenylphenol + 0.5 O2 -> 2-Octaprenyl-6-hydroxyphenol | cytosol | - | NGO1424 | -
UDCPDPS: Undecaprenyl diphosphate synthase | Farnesyl-diphosphate + 8 Isopentenyl-diphosphate -> 8 Diphosphate + Undecaprenyl-diphosphate | cytosol | 2.5.1.-, 2.5.1.31 | NGO1797 | -
E4PD: Erythrose 4-phosphate dehydrogenase | D-Erythrose-4-phosphate + H2O + Nicotinamide-adenine-dinucleotide -> 4-Phospho-D-erythronate + 2 H + Nicotinamide-adenine-dinucleotide--reduced | cytosol | 1.2.1.72 | Orphan | -
PERD: Erythronate 4-phosphate (4per) dehydrogenase | 4-Phospho-D-erythronate + Nicotinamide-adenine-dinucleotide -> H + Nicotinamide-adenine-dinucleotide--reduced + 2-Oxo-3-hydroxy-4-phosphobutanoate | cytosol | 1.1.1.290 | Orphan | -
IPDPS: 1-hydroxy-2-methyl-2-(E)-butenyl 4-diphosphate reductase (ipdp) | 1-hydroxy-2-methyl-2-E-butenyl-4-diphosphate + H + Nicotinamide-adenine-dinucleotide--reduced -> H2O + Isopentenyl-diphosphate + Nicotinamide-adenine-dinucleotide | cytosol | 1.17.1.2 | NGO0072 | -
NADK: NAD kinase | ATP + Nicotinamide-adenine-dinucleotide -> ADP + H + Nicotinamide-adenine-dinucleotide-phosphate | cytosol | 2.7.1.23 | NGO0390 | -
PDX5PS: Pyridoxine 5'-phosphate synthase | 1-deoxy-D-xylulose-5-phosphate + Nicotinamide-adenine-dinucleotide + O-Phospho-4-hydroxy-L-threonine -> CO2 + 2 H2O + H + Nicotinamide-adenine-dinucleotide--reduced + Pyridoxine-5-phosphate + Phosphate | cytosol | - | NGO1786 and NGO1508 | -
PDX5POi: Pyridoxine 5'-phosphate oxidase | O2 + Pyridoxine-5-phosphate -> Hydrogen-peroxide + Pyridoxal-5-phosphate | cytosol | 1.4.3.5 | NGO0658 | -
SHCHD2: Sirohydrochlorin dehydrogenase (NAD) | dihydrosirohydrochlorin + Fe2 + Nicotinamide-adenine-dinucleotide -> 4 H + Nicotinamide-adenine-dinucleotide--reduced + Siroheme | cytosol | 1.3.1.76 | NGO0806 | -
OHPBAT: O-Phospho-4-hydroxy-L-threonine:2-oxoglutarate aminotransferase | L-Glutamate + 2-Oxo-3-hydroxy-4-phosphobutanoate -> 2-Oxoglutarate + O-Phospho-4-hydroxy-L-threonine | cytosol | 2.6.1.52 | NGO1283 | -
DHFS: Dihydrofolate synthase | ATP + Dihydropteroate + L-Glutamate -> ADP + 7-8-Dihydrofolate + H + Phosphate | cytosol | 6.3.2.12, 6.3.2.17 | NGO0266 | -
DHFR: Dihydrofolate reductase | 7-8-Dihydrofolate + H + Nicotinamide-adenine-dinucleotide-phosphate--reduced -> Nicotinamide-adenine-dinucleotide-phosphate + 5-6-7-8-Tetrahydrofolate | cytosol | 1.5.1.3 | NGO1694 | -
GLUTRS: Glutamyl-tRNA synthetase | ATP + L-Glutamate + tRNA-Glu -> AMP + L-Glutamyl-tRNA-Glu + Diphosphate | cytosol | 6.1.1.-, 6.1.1.17, 6.1.1.24 | NGO1926 | -
GLUTRR: Glutamyl-tRNA reductase | L-Glutamyl-tRNA-Glu + H + Nicotinamide-adenine-dinucleotide-phosphate--reduced -> L-Glutamate-1-semialdehyde + Nicotinamide-adenine-dinucleotide-phosphate + tRNA-Glu | cytosol | 1.2.1.70 | NGO1403 | -
G1SAT: Glutamate-1-semialdehyde aminotransferase | L-Glutamate-1-semialdehyde -> 5-Amino-4-oxopentanoate | cytosol | 5.4.3.8 | NGO0040 | -
PPBNGS: Porphobilinogen synthase | 2 5-Amino-4-oxopentanoate -> 2 H2O + H + Porphobilinogen | cytosol | 4.2.1.24 | NGO0385 | -
HMBS: Hydroxymethylbilane synthase | H2O + 4 Porphobilinogen -> Hydroxymethylbilane + 4 Ammonium | cytosol | 2.5.1.61, 4.3.1.8 | NGO0146 | -
UPP3S: Uroporphyrinogen-III synthase | Hydroxymethylbilane -> H2O + Uroporphyrinogen-III | cytosol | 4.2.1.75 | NGO0359 | -
UPP3MT: Uroporphyrinogen methyltransferase | 2 S-Adenosyl-L-methionine + Uroporphyrinogen-III -> 2 S-Adenosyl-L-homocysteine + dihydrosirohydrochlorin + H | cytosol | 2.1.1.107 | NGO0806 and NGO0360 | -
ASP1DC: Aspartate 1-decarboxylase | L-Aspartate + H -> beta-Alanine + CO2 | cytosol | 4.1.1.11, 4.1.1.15 | NGO0620 | -
PANTS: Pantothenate synthase | beta-Alanine + ATP + R-Pantoate -> AMP + H + R-Pantothenate + Diphosphate | cytosol | 6.3.2.1 | NGO0437 | -
PNTK: Pantothenate kinase | ATP + R-Pantothenate -> D-4-Phosphopantothenate + ADP + H | cytosol | 2.7.1.33 | NGO2001 | -
PPNCL2: Phosphopantothenate-cysteine ligase | D-4-Phosphopantothenate + CTP + L-Cysteine -> N--R-4-Phosphopantothenoyl-L-cysteine + CMP + H + Diphosphate | cytosol | 6.3.2.5 | NGO1307 | -
PPCDC: Phosphopantothenoylcysteine decarboxylase | N--R-4-Phosphopantothenoyl-L-cysteine + H -> CO2 + Pantetheine-4-phosphate | cytosol | 4.1.1.36 | NGO1307 | -
PTPATi: Pantetheine-phosphate adenylyltransferase | ATP + H + Pantetheine-4-phosphate -> Dephospho-CoA + Diphosphate | cytosol | 2.7.7.3 | NGO2085 | -
DPCOAK: Dephospho-CoA kinase | ATP + Dephospho-CoA -> ADP + Coenzyme-A + H | cytosol | 2.7.1.24 | NGO1671 | -
ASPO3: L-aspartate oxidase | L-Aspartate + Ubiquinone-8 -> H + Iminoaspartate + Ubiquinol-8 | cytosol | - | NGO1568 | -
QULNS: Quinolinate synthase | Dihydroxyacetone-phosphate + Iminoaspartate -> 2 H2O + Phosphate + Quinolinate | cytosol | 2.5.1.72 | NGO1567 | -
NNDPR: Nicotinate-nucleotide diphosphorylase (carboxylating) | H + 5-Phospho-alpha-D-ribose-1-diphosphate + Quinolinate -> CO2 + Nicotinate-D-ribonucleotide + Diphosphate | cytosol | 2.4.2.19 | NGO1565 | -
CHRPL: Chorismate pyruvate lyase | chorismate -> 4-Hydroxybenzoate + Pyruvate | cytosol | 4.1.3.40 | NGO0310 | -
DB4PS: 3,4-Dihydroxy-2-butanone-4-phosphate synthase | D-Ribulose-5-phosphate -> 3-4-dihydroxy-2-butanone-4-phosphate + Formate + H | cytosol | 4.1.99.12 | NGO0704 | -
RBFSa: Riboflavin synthase | 4-1-D-Ribitylamino-5-aminouracil + 3-4-dihydroxy-2-butanone-4-phosphate -> 6-7-Dimethyl-8-1-D-ribityl-lumazine + 2 H2O + Phosphate | cytosol | 2.5.1.78, 2.5.1.9 | NGO0257 | -
RBFSb: Riboflavin synthase | 2 6-7-Dimethyl-8-1-D-ribityl-lumazine -> 4-1-D-Ribitylamino-5-aminouracil + Riboflavin | cytosol | 2.5.1.9 | NGO0755 | -
RBFK: Riboflavin kinase | ATP + Riboflavin -> ADP + FMN + H | cytosol | 2.7.1.26 | NGO0068 | -
FMNAT: FMN adenylyltransferase | ATP + FMN + H -> Flavin-adenine-dinucleotide-oxidized + Diphosphate | cytosol | 2.7.7.2 | NGO0068 | -
FE3Ri: Fe(III) reduction | Flavin-adenine-dinucleotide-reduced + 2 Fe3 -> Flavin-adenine-dinucleotide-oxidized + 2 Fe2 + 2 H | cytosol | - | Orphan | -
GTPCI: GTP cyclohydrolase I | GTP + H2O -> 2-Amino-4-hydroxy-6-erythro-1-2-3-trihydroxypropyl-dihydropteridine-triphosphate + Formate + H | cytosol | 3.5.4.16 | NGO0387 | -
DNTPPA: Dihydroneopterin triphosphate pyrophosphatase | 2-Amino-4-hydroxy-6-erythro-1-2-3-trihydroxypropyl-dihydropteridine-triphosphate + H2O -> Dihydroneopterin-monophosphate + H + Diphosphate | cytosol | 3.6.1.67 | NGO0224 | -
DNMPPA: Dihydroneopterin monophosphate dephosphorylase | Dihydroneopterin-monophosphate + H2O -> Dihydroneopterin + Phosphate | cytosol | 3.6.1.- | NGO1334 | -
GTPCII2: GTP cyclohydrolase II (25drapp) | GTP + 3 H2O -> 2-5-Diamino-6-ribosylamino-4-3H-pyrimidinone-5-phosphate + Formate + 2 H + Diphosphate | cytosol | 3.5.4.25 | NGO0704 or NGO1134 | -
DHPPDA2: Diaminohydroxyphosphoribosylaminopryrimidine deaminase (25drapp) | 2-5-Diamino-6-ribosylamino-4-3H-pyrimidinone-5-phosphate + H2O + H -> 5-Amino-6-5-phosphoribosylamino-uracil + Ammonium | cytosol | 3.5.4.26 | NGO0089 | -
APRAUR: 5-amino-6-(5-phosphoribosylamino)uracil reductase | 5-Amino-6-5-phosphoribosylamino-uracil + H + Nicotinamide-adenine-dinucleotide-phosphate--reduced -> 5-Amino-6-5-phosphoribitylamino-uracil + Nicotinamide-adenine-dinucleotide-phosphate | cytosol | 1.1.1.193 | NGO0089 | -
PMDPHT: Pyrimidine phosphatase | 5-Amino-6-5-phosphoribitylamino-uracil + H2O -> 4-1-D-Ribitylamino-5-aminouracil + Phosphate | cytosol | 3.1.3.-, 3.1.3.104 | Orphan | -
MOHMT: 3-methyl-2-oxobutanoate hydroxymethyltransferase | 3-Methyl-2-oxobutanoate + H2O + 5-10-Methylenetetrahydrofolate -> 2-Dehydropantoate + 5-6-7-8-Tetrahydrofolate | cytosol | 2.1.2.11 | NGO0436 | -
DPR: 2-dehydropantoate 2-reductase | 2-Dehydropantoate + H + Nicotinamide-adenine-dinucleotide-phosphate--reduced -> Nicotinamide-adenine-dinucleotide-phosphate + R-Pantoate | cytosol | 1.1.1.169 | Orphan | -
NADS1: NAD synthase (nh3) | ATP + Deamino-NAD + Ammonium -> AMP + H + Nicotinamide-adenine-dinucleotide + Diphosphate | cytosol | 6.3.1.5, 6.3.5.1 | NGO0654 | -
TMK: Thiamine kinase | ATP + Thiamin -> ADP + H + Thiamin-monophosphate | cytosol | 2.7.1.89 | Orphan | -
TMPK: Thiamine-phosphate kinase | ATP + Thiamin-monophosphate -> ADP + Thiamine-diphosphate | cytosol | 2.7.4.16 | NGO1575 | -